Nicotinate and nicotinamide metabolism in an organism or community that the file does not name
Subsystem of SRR9220394.asm1 (Gibbons-Lab/2021_microbiome_course_data), a genome-scale metabolic model of an organism or community that the file does not name. It holds 3 reactions and 3 genes.
The model file names no subsystems; reactions are grouped by the subsystem or pathway that their identifiers have in BiGG, VMH, KEGG or MetaCyc, so a group may be only a fragment of its pathway.

- L-Aspartate + Nicotinamide adenine dinucleotide => 2 H+ + Iminoaspartate + Nicotinamide adenine dinucleotide - reduced in the cytosol. L-aspartate oxidase (EC 1.4.1.21), encoded by k141_1057_38 or k141_1057_39.
- L-Aspartate + Nicotinamide adenine dinucleotide phosphate => 2 H+ + Iminoaspartate + Nicotinamide adenine dinucleotide phosphate - reduced in the cytosol. L-aspartate oxidase (EC 1.4.1.21), encoded by k141_1057_38.
- H+ + Nicotinate + 5-Phospho-alpha-D-ribose 1-diphosphate <=> Nicotinate D-ribonucleotide + Diphosphate in the cytosol. NAPRTase (rev) (EC 2.4.2.11), encoded by k141_149_9.